SRR9275357.asm1 (Gibbons-Lab/2021_microbiome_course_data): Exchange and demand reactions
Organism: an organism or community that the file does not name
232 reactions.

Boundary reactions, cytosol, leaves the system: 2-Octaprenyl-6-hydroxyphenol; P-Cresol; Lipoate (protein bound).
Boundary reactions, extracellular space, both ways: (R)-Propane-1,2-diol; (S)-Propane-1,2-diol; 1,5-Diaminopentane; 2,5-diketo-D-gluconate; 2-Aminoethylphosphonate; 2-Dehydro-D-gluconate; N 2 methyl 3 5 dinitrophenyl 4 methyl 3 5 dinitroaniline; 2 methylpropanoic acid; 2-Phosphoglycolate; N N bis 3 5 dinitrotolyl amine; 3 methylbutanoic acid; 3-Oxoadipate; 4-Aminobutanoate; 4-Amino-5-hydroxymethyl-2-methylpyrimidine; 4-Hydroxy-benzyl alcohol; 4-Hydroxybenzoate; Trans 4 Hydroxy L proline; 5'-deoxyribose; L-alanine-L-glutamate; Alpha L Arabinan; L-Cysteate; 3 hydroxy 5Z 8Z tetradecedienic acid; D-Arabitol; L Arabinitol; Acetoacetate; Acetaldehyde; N-Acetyl-D-glucosamine; N-Acetyl-D-mannosamine; N-Acetylneuraminate; R Acetoin; Acetamide; Adenine; 2-Oxoglutarate; Beta-Alanine; Ala L asp L; Ala L glu L; D-Alanine; L-Alanine; N-Acetyl-D-glucosamine(anhydrous)N-Acetylmuramic acid; L-Arabinose; Alpha-L-Arabinan (3 subunits); Arbutin 6-phosphate; Arbutin; L-Arginine; L-Ascorbate; L-Asparagine; Arsenite; L-Aspartate; Beta Alaninamide; Biotin; Benzyl alcohol; Calcium; Cellobiose; Cys Gly; Choline; Chsterol c; N,N'-diacetylchitobiose; Citrate; Chloride; CO2; Carbon monoxide; Coenzyme A; Co2+; Creatine cytosol; L-Carnitine; Creatinine; Cytosine; Copper; L-Cysteine; Decanoate (n-C10:0); Dextrin; 4,5-dihydroxy-2,3-pentanedione; Deoxyribose; 1-deoxy-D-xylulose; Enterochelin; Ethanolamine; Fe2+; Iron (Fe3+); Fe(III)dicitrate; Ferrypyoverdine P putida KT2440 specific; Fe-enterobactin; Folate; D-Fructose; L-fuculose; Sn-Glycero-3-phosphocholine; Sn-Glycero-3-phosphoethanolamine; Glycerophosphoglycerol; Sn-Glycero-3-phospho-1-inositol; Glycerophosphoserine; Beta D-Galactose; D-Galactose; Galactomannan(n=4 repeat units mannose, alpha-1,4 man); Galactomannan(n=6 repeat units mannose, alpha-1,4 man); Galactitol; D-Glucosamine; Glycolaldehyde; D-Glucose; Alpha D-glucose; D-Glucarate; L-Glutamine; L-Glutamate; Beta-1,3/1,4-glucan (Barley, n=4, Glc beta1->3,4 Glc); Beta-1,3/1,4-glucan (Barley, n=6, Glc beta1->3,4 Glc); Glutarate; Gly asn L; Gly asp L; Glycine; Gly glu L; Gly pro L C7H12N2O3; D-Glyceraldehyde; Glycine betaine; Glycerol 3-phosphate; Glycerol; Glycolate; Reduced glutathione; Guanine; H2O; Hydrogen sulfide; H+; Bicarbonate; Hexanesulfonate; 3-[(3aS,4S,5R,7aS)-5-hydroxy-7a-methyl-1-oxo-octahydro-1H-indene-4-carboxylate; L-Histidine; L-Homoserine; Hexanoate (n-C6:0); Hypoxanthine; Isobutanol; Isocitrate; Indole 3 acetaldehyde; L-Isoleucine; Indole 3 acetate; Myo-Inositol; Iron bound extracellular staphyloferrin A; Iron bound extracellular staphyloferrin B; Potassium; Lactose; L-Leucine; Lipoate; Laminaribiose; L-Lysine; D-Malate; L-Malate; Maltose; Maltoheptaose; Maltohexaose; Maltotriose; Maltotetraose; D-Mannose; Mannobiose (beta-1,4); Mannotriose (beta-1,4).
Boundary reactions, extracellular space, both ways: Melibiose; Met L ala L C8H16N2O3S; D-Methionine; L-Methionine; L methionine R oxide; L Methionine S oxide; L-methionine-R-sulfoxide; L-Methionine Sulfoxide; Magnesium; S-Methyl-L-methionine; Manganese; D-Mannitol; Molybdate; Methanesulfonate; Nicotinamide; Ammonium; Nitrite; Nitrate; O2; Octanoate (n-C8:0); Ornithine; Oxalate; Phenylacetaldehyde; Phenylethyl alcohol; Phenethylamine; L-Phenylalanine; Protoheme; Phosphate; Propionate (n-C3:0); Propanoyl phosphate; Diphosphate; L-Proline; Proline-histidine-glutamine tripeptide; Putrescine; Pyoverdine P putida specific; Raffinose; Ribitol; D-Ribose; Riboflavin C17H20N4O6; L-Rhamnose; Sulfur; Salmochelin-S4; Salmochelin-S4-Fe-III; D-Sorbitol; Selenate; D-Serine; L-Serine; Serine-glutamine-glycine tripeptide; Shikimate; Selenite; Sulfite; Sulfate; Spermidine; Staphyloferrin A; Staphyloferrin B; Sucrose; L-tartrate; Taurine; Tetrathionate; Thiamin; L-Threonine; Thymine; 2 4 6 Trinitrotoluene; Trehalose; L-Tryptophan; Thiosulfate; L-Tyrosine; Undecaprenyl diphosphate; Undecaprenyl phosphate; Uracil; Urate; Urea; L-Valine; Xanthine; Xylotriose; D-Xylose; Xylan (4 backbone units, 1 glcur side chain); Xylobiose; Zinc.